One subsystem of sve_target_model_sco_complete (kaist-sbml/gem), a genome-scale metabolic model of an organism or community that the file does not name: 4 reactions and 3 genes.

reaction | equation | compartment | EC | gene rule | PMID
R07809_c | (Gal)2(GlcNAc)2(S)1 + H2O <-> N-acetyl-D-galactosamine + (Gal)2(GlcNAc)1(S)1 | cytoplasm | - | SVEN_RS12005 | -
R07810_c | (Gal)2(GlcNAc)2(S)2 + H2O <-> N-acetyl-D-galactosamine + (Gal)2(GlcNAc)1(S)1 | cytoplasm | - | SVEN_RS12005 | -
R07807_c | H2O + (Gal)3(GlcNAc)2(S)2 <-> D-Galactose + (Gal)2(GlcNAc)2(S)2 | cytoplasm | - | SVEN_RS32735 | -
R07816_c | (GlcA)2(GlcNAc)2(S)2 + H2O <-> N-Acetyl-D-glucosamine + (GlcA)2(GlcNAc)1(S)2 | cytoplasm | - | SVEN_RS02765 | -

Subsystem: Glycosaminoglycan degradation